AGORA2 Escherichia coli KTE235: Vitamin B2 metabolism
Organism: Escherichia coli KTE235
16 reactions and 21 genes.

- D-ribulose 5-phosphate(2-) → 3,4-dihydroxy-2-butanone 4-phosphate + Formate + H+ in the cytosol. 3,4-Dihydroxy-2-butanone-4-phosphate synthase (EC 4.1.99.12), encoded by 1181779.3.3110_6.peg.
- 4-(1-D-Ribitylamino)-5-aminouracil + 3,4-dihydroxy-2-butanone 4-phosphate → 6,7-Dimethyl-8-(1-D-ribityl)lumazine + 2 H2O + phosphate in the cytosol. riboflavin synthase (EC 2.5.1.9), encoded by 1181779.3.5054_8.peg.
- 2 6,7-Dimethyl-8-(1-D-ribityl)lumazine → 4-(1-D-Ribitylamino)-5-aminouracil + Riboflavin in the cytosol. riboflavin synthase (EC 2.5.1.9), encoded by 1181779.3.1468_10.peg.
- CTP + Riboflavin ⇌ CDP + FMN + H+ in the cytosol. CTP:riboflavin 5-phosphotransferase, encoded by WP_001300387.1.
- FMN + H2O → phosphate + Riboflavin in the cytosol. Acid Phosphatase (FMN) (EC 3.1.3.2), encoded by WP_000114248.1.
- ATP + Riboflavin → ADP + FMN + H+ in the cytosol. Riboflavin Kinase (EC 2.7.1.26), encoded by 1181779.3.4614_19_17.peg.
- ATP + FMN + H+ → FAD + Diphosphate in the cytosol. FMN Adenylyltransferase (EC 2.7.7.2), encoded by 1181779.3.4614_19_17.peg.
- FMN + H+ + NADH → Reduced FMN + NAD+ in the cytosol. FMN reductase (EC 1.5.1.29), encoded by WP_001028095.1 or A195_RS21660.
- 2,5-Diamino-6-(ribosylamino)-4-(3H)-pyrimidinone 5-phosphate + H2O + H+ → 5-Amino-6-(5-phosphoribosylamino)uracil + Ammonium in the cytosol. diaminohydroxyphosphoribosylaminopryrimidine deaminase (25drapp) (EC 3.5.4.26), encoded by 1181779.3.5053_2_5.peg.
- 5-Amino-6-(5-phosphoribosylamino)uracil + H+ + NADPH → 5-Amino-6-(5-phosphoribitylamino)uracil + NADP+ in the cytosol. 5-amino-6-(5-phosphoribosylamino)uracil reductase (EC 1.1.1.193), encoded by 1181779.3.5053_2_5.peg.
- 5-Amino-6-(5-phosphoribitylamino)uracil + H2O → 4-(1-D-Ribitylamino)-5-aminouracil + phosphate in the cytosol. pyrimidine phosphatase (EC 3.1.3.-), encoded by WP_001309561.1.
- 4 Fe2+ + 4 H+ + O2 → 4 Fe3+ + 2 H2O in the cytosol. Ferroxidase (EC 1.16.3.1), encoded by A195_RS22330.
- GTP + 3 H2O → 2,5-Diamino-6-hydroxy-4-(5-phosphoribosylamino)-pyrimidine + Formate + 2 H+ + Diphosphate in the cytosol. GTP cyclohydrolase II (EC 3.5.4.25), encoded by 1181779.3.1100.peg.
- 2,5-Diamino-6-hydroxy-4-(5-phosphoribosylamino)-pyrimidine + H2O + H+ → 5-Amino-6-(5-phosphoribosylamino)uracil + Ammonium in the cytosol. diaminohydroxyphosphoribosylaminopyrimidine deaminase (EC 3.5.4.26), encoded by (A195_RS00755 and A195_RS00755) or (WP_001377034.1 or A195_RS11135).
- ATP + GTP → AMP + Guanosine 3-diphosphate 5-triphosphate + H+ in the cytosol. GTP diphosphokinase (EC 2.7.6.5), encoded by A195_RS11685 or A195_RS06865 or WP_000226815.1.
- H2O + NMN → phosphate + N-Ribosylnicotinamide in the cytosol. 5-Nucleotidase (dTMP) (EC 3.1.3.35, 3.1.3.5, 3.1.3.89), encoded by (A195_RS05375 or A195_RS00425) or A195_RS04780.

Genes: WP_000114248.1, 1181779.3.5053_2_5.peg, 1181779.3.3110_6.peg, A195_RS00755, WP_001377034.1, A195_RS11135, A195_RS22330, 1181779.3.4614_19_17.peg, WP_001028095.1, A195_RS21660, 1181779.3.1100.peg, A195_RS11685, A195_RS06865, WP_000226815.1, A195_RS05375, A195_RS00425, A195_RS04780, WP_001309561.1, WP_001300387.1, 1181779.3.5054_8.peg, 1181779.3.1468_10.peg